A KEGG organism pathway
Organism: Salmonella enterica subsp. enterica serovar Agona 24249 (Prokaryotes > Bacteria > Enterobacteria > Salmonella)
Projected from a reference pathway through KEGG orthologs, so not all of it need apply to this organism.

## Reaction sequence 1 (genes listed for only part of it)
(1) D-Ribulose 5-phosphate + Formaldehyde => D-arabino-Hex-3-ulose 6-phosphate. Reaction R05338. No gene is listed for this step.
(2) D-arabino-Hex-3-ulose 6-phosphate <=> D-Fructose 6-phosphate (R05339, EC 5.3.1.27). Catalysed by 6-phospho-3-hexuloisomerase: Q786_21245.
(3) D-Fructose 6-phosphate => D-Fructose 1,6-bisphosphate. ATP + D-Fructose 6-phosphate <=> ADP + D-Fructose 1,6-bisphosphate (R00756, EC 2.7.1.11). Catalysed by 6-phosphofructokinase 1: Q786_19950; 6-phosphofructokinase 2: Q786_08625.
(4) D-Fructose 1,6-bisphosphate <=> D-Glyceraldehyde 3-phosphate. D-Fructose 1,6-bisphosphate <=> Glycerone phosphate + D-Glyceraldehyde 3-phosphate (R01068, EC 4.1.2.13). Catalysed by fructose-bisphosphate aldolase, class II: Q786_14860; fructose-bisphosphate aldolase, class I: Q786_10620.

## Further reactions
- Glycine => L-Serine. 5,10-Methylenetetrahydrofolate + Glycine + H2O <=> Tetrahydrofolate + L-Serine (R00945, EC 2.1.2.1). Catalysed by glycine hydroxymethyltransferase: glyA (Q786_12650).
- 2-Phospho-D-glycerate <=> Phosphoenolpyruvate. 2-Phospho-D-glycerate <=> Phosphoenolpyruvate + H2O (R00658, EC 4.2.1.11). Catalysed by enolase 1/2/3: eno (Q786_14230).
- Phosphoenolpyruvate => Oxaloacetate. Orthophosphate + Oxaloacetate <=> H2O + Phosphoenolpyruvate + CO2 (R00345, EC 4.1.1.31). Catalysed by phosphoenolpyruvate carboxylase: Q786_20195.
- Oxaloacetate => (S)-Malate. (S)-Malate + NAD+ <=> Oxaloacetate + NADH + H+ (R00342, EC 1.1.1.37). Catalysed by malate dehydrogenase: Q786_16380.
- (2R)-3-Sulfolactate => 3-Sulfopyruvate. (2R)-3-Sulfolactate + NAD+ <=> 3-Sulfopyruvate + NADH + H+ (R07136, EC 1.1.1.37). Catalysed by malate dehydrogenase: Q786_16380.
- D-Fructose 1,6-bisphosphate => D-Fructose 6-phosphate. D-Fructose 1,6-bisphosphate + H2O <=> D-Fructose 6-phosphate + Orthophosphate (R00762, EC 3.1.3.11). Catalysed by fructose-1,6-bisphosphatase II: Q786_20055; fructose-1,6-bisphosphatase I: Q786_21750.
- L-Serine => 5,10-Methylenetetrahydromethanopterin. L-Serine + 5,6,7,8-Tetrahydromethanopterin <=> 5,10-Methylenetetrahydromethanopterin + Glycine + H2O (R09099, EC 2.1.2.1). Catalysed by glycine hydroxymethyltransferase: glyA.
- Formate => CO2. Formate + NAD+ <=> H+ + CO2 + NADH (R00519, EC 1.17.1.9). Catalysed by formate dehydrogenase iron-sulfur subunit: Q786_19790; formate dehydrogenase subunit gamma: Q786_19785.
- S-(Hydroxymethyl)glutathione => S-Formylglutathione. S-(Hydroxymethyl)glutathione + NAD+ <=> S-Formylglutathione + NADH + H+ (R06983, EC 1.1.1.284). Catalysed by S-(hydroxymethyl)glutathione dehydrogenase / alcohol dehydrogenase: Q786_07070.
- S-Formylglutathione => Formate. S-Formylglutathione + H2O <=> Formate + Glutathione (R00527, EC 3.1.2.12). Catalysed by S-formylglutathione hydrolase: Q786_10890.
- Trimethylamine N-oxide => Trimethylamine. Trimethylamine + 2 Ferricytochrome c + H2O <=> Trimethylamine N-oxide + 2 Ferrocytochrome c + 2 H+ (R02560, EC 1.7.2.3). Catalysed by trimethylamine-N-oxide reductase (cytochrome c): Q786_18750.

## Other genes on the map
- Q786_18755: trimethylamine N-oxide reductase cytochrome [K03532]

## Compounds on the reference map, across all species
CO2; Pyruvate; Acetyl-CoA; Acetate; Oxaloacetate; Glycine; Glyoxylate; Formate; L-Serine; Formaldehyde; Phosphoenolpyruvate; L-Tyrosine; D-Fructose 6-phosphate; Tetrahydrofolate; Glycerone phosphate; D-Glyceraldehyde 3-phosphate; Methanol; 5,10-Methylenetetrahydrofolate; (S)-Malate; Hydroxypyruvate; Glycerone; 3-Phospho-D-glycerate; D-Ribulose 5-phosphate; Methylamine; Acetyl phosphate; D-Xylulose 5-phosphate; CO; D-Glycerate; 2-Oxoadipate; D-Fructose 1,6-bisphosphate; Tyramine; Dimethylamine; Trimethylamine; Sulfoacetaldehyde; 2-Phospho-D-glycerate; Methanofuran; Coenzyme F420; Formylmethanofuran; O-Phospho-L-serine; S-Formylglutathione; N-Methyl-L-glutamate; Reduced coenzyme F420; Trimethylamine N-oxide; 5,6,7,8-Tetrahydromethanopterin; 5-Formyl-5,6,7,8-tetrahydromethanopterin; Methane; 3-Phosphonooxypyruvate; Coenzyme M; 2-(Methylthio)ethanesulfonate; 5,10-Methenyltetrahydromethanopterin; L-Malyl-CoA; 5,10-Methylenetetrahydromethanopterin; 5-Methyl-5,6,7,8-tetrahydromethanopterin; Coenzyme B; 5-Amino-6-(1-D-ribitylamino)uracil; Coenzyme M 7-mercaptoheptanoylthreonine-phosphate heterodisulfide; 3-Sulfopyruvate; D-arabino-Hex-3-ulose 6-phosphate; (2R)-O-Phospho-3-sulfolactate; (2R)-3-Sulfolactate; S-(Hydroxymethyl)glutathione; (R)-(Homo)2-citrate; 2-Oxopimelate; 2-Oxosuberate; 7-Oxoheptanoic acid; 7-Mercaptoheptanoic acid; 7-Mercaptoheptanoylthreonine; (-)-threo-Iso(homo)2-citrate; (R)-(Homo)3-citrate; (-)-threo-Iso(homo)3-citrate; 5-Methyl-H4SPT; Tetrahydrosarcinapterin; Coenzyme F420-3; Coenzyme F420-1; Coenzyme F420-0; 7,8-Didemethyl-8-hydroxy-5-deazariboflavin; (2S)-Lactyl-2-diphospho-5'-guanosine; (2S)-2-Phospholactate; cis-(Homo)2-aconitate; cis-(Homo)3-aconitate; gamma-Glutamyltyramine; (5-Formylfuran-3-yl)methyl phosphate; [5-(Aminomethyl)furan-3-yl]methyl phosphate; [5-(Aminomethyl)furan-3-yl]methyl diphosphate; (4-{4-[2-(gamma-L-Glutamylamino)ethyl]phenoxymethyl}furan-2-yl)methanamine; 5-Amino-5-(4-hydroxybenzyl)-6-(D-ribitylimino)-5,6-dihydrouracil; Dehydro coenzyme F420-0; Enolpyruvoyl-2-diphospho-5'-guanosine

This pathway is Methane metabolism - Salmonella enterica subsp. enterica serovar Agona 24249.
KEGG pathway sens00680
Class: Metabolism > Energy metabolism

Methane is metabolized principally by methanotrophs and methanogens in the global carbon cycle. Methanotrophs consume methane as the only source of carbon, while methanogens produce methane as a metabolic byproduct. Methylotrophs, which are microorganisms that can obtain energy for growth by oxidizing one-carbon compounds, such as methanol and methane, are situated between methanotrophs and methanogens. Methanogens can obtain energy for growth by converting a limited number of substrates to methane under anaerobic conditions. Three types of methanogenic pathways are known: CO2 to methane, methanol to methane, and acetate to methane. Methanogens use 2-mercaptoethanesulfonate (CoM; coenzyme M) as the terminal methyl carrier in methanogenesis and have four enzymes for CoM biosynthesis. Coenzyme B-Coenzyme M heterodisulfide reductase (Hdr), requiring for the final reaction steps of methanogenic pathway, is divided into two types: cytoplasmic HdrABC in most methanogens and membrane-bound HdrED in Methanosarcina species. In methanotrophs and methyltrophs methane is oxidized to form formaldehyde, which is at the diverging point for further oxidation to CO2 for energy source and assimilation for biosynthesis. There are three pathways that convert formaldehyde to C2 or C3 compounds: serine pathway, ribulose monophosphate pathway, and xylulose monophosphate pathway. The first two pathways are found in prokaryotes and the third is found in yeast. As a special case of methylotrophs, various amines can be used as carbon sources in trimethylamine metabolism.

## Modules complete in this genome
- Serine biosynthesis, glycerate-3P => serine (M00020)

## Related pathways
- Glycolysis / Gluconeogenesis; Pentose phosphate pathway; Glycine, serine and threonine metabolism; Lysine biosynthesis; Glyoxylate and dicarboxylate metabolism; Other carbon fixation pathways; Riboflavin metabolism; Folate biosynthesis; Nitrogen metabolism; Sulfur metabolism
